One subsystem of EMBL GEMs Brachyspira pilosicoli P43 6 78, a genome-scale metabolic model of Brachyspira pilosicoli P43 6 78: 5 reactions and 6 genes.
The model file names no subsystems; reactions are grouped by the subsystem or pathway that their identifiers have in BiGG, VMH, KEGG or MetaCyc, so a group may be only a fragment of its pathway.

1. Fumarase, EC 4.2.1.2
   Fumarate + H2O <=> L-Malate  (cytosol)
   Genes: WP_015274676.1 and WP_015274677.1

2. Malate dehydrogenase, EC 1.1.1.37
   L-Malate + NAD+ <=> H+ + NADH + Oxaloacetate  (cytosol)
   Genes: WP_015274164.1

3. Citrate synthase, EC 2.3.3.3
   Acetyl-CoA + H2O + Oxaloacetate => Citrate + CoA + H+  (cytosol)
   Genes: WP_013243328.1

4. Aconitase, EC 4.2.1.3
   Citrate <=> Isocitrate  (cytosol)
   Genes: WP_015273906.1

5. Isocitrate dehydrogenase (NADP), EC 1.1.1.42
   Isocitrate + NADP+ <=> 2-Oxoglutarate + CO2 + NADPH  (cytosol)
   Genes: WP_015273907.1

Genes: WP_015273906.1, WP_013243328.1, WP_015274676.1, WP_015274677.1, WP_015273907.1, WP_015274164.1

Subsystem: Citric Acid Cycle